SRR9220433.asm1 (Gibbons-Lab/2021_microbiome_course_data): Alanine and Aspartate Metabolism
Organism: an organism or community that the file does not name
10 reactions and 20 genes.
The model file names no subsystems; reactions are grouped by the subsystem or pathway that their identifiers have in BiGG, VMH, KEGG or MetaCyc, so a group may be only a fragment of its pathway.

- L-Alanine ⇌ D-Alanine in the cytosol. Alanine racemase (EC 5.1.1.1), encoded by k141_102_198 or k141_25_18 or k141_30_3 or k141_66_113. Rhea 20249, 20250; KEGG R00401; MetaNetX MNXR95693.
- D-Alanine + FAD + H2O → FADH2 + Ammonium + Pyruvate in the cytosol. D-Amino acid dehydrogenase (EC 1.4.99.1), encoded by k141_25_17. MetaNetX MNXR97073.
- 2-Oxoglutarate + L-Alanine ⇌ L-Glutamate + Pyruvate in the cytosol. L-alanine transaminase (EC 2.6.1.2), encoded by k141_112_115 or k141_112_40 or k141_32_49. Rhea 19453, 19454; KEGG R00258; MetaNetX MNXR95698.
- 2-Oxoglutarate + L-Aspartate ⇌ L-Glutamate + Oxaloacetate in the cytosol. Aspartate transaminase (EC 2.6.1.1), encoded by k141_112_115 or k141_112_40 or k141_113_61 or k141_32_49 or k141_42_348 or k141_66_112 or k141_95_36. Rhea 21824, 21825; KEGG R00355; MetaNetX MNXR96079.
- L-Asparagine + H2O → L-Aspartate + Ammonium in the periplasm. L-asparaginase (EC 3.5.1.1, 3.5.1.38, 3.5.5.4), encoded by k141_102_189 or k141_42_204. Rhea 21016, 21017; KEGG R00485; MetaNetX MNXR96056.
- L-Asparagine + H2O → L-Aspartate + Ammonium in the cytosol. L-asparaginase (EC 3.5.1.1, 3.5.1.38, 3.5.5.4), encoded by k141_102_189 or k141_112_201 or k141_42_204 or k141_59_61. Rhea 21016, 21017; KEGG R00485; MetaNetX MNXR96056.
- L-Aspartate + ATP + L-Glutamine + H2O → AMP + L-Asparagine + L-Glutamate + H+ + Diphosphate in the cytosol. Asparagine synthase (glutamine-hydrolysing) (EC 6.3.5.4), encoded by k141_112_201 or k141_51_14. Rhea 12228, 12229; KEGG R00578; MetaNetX MNXR96059.
- L-Aspartate + ATP + Ammonium → AMP + L-Asparagine + H+ + Diphosphate in the cytosol. Asparagine synthetase (EC 6.3.1.1, 6.3.5.4), encoded by k141_102_189 or k141_51_14 or k141_76_12. Rhea 11372, 11373; KEGG R00483; MetaNetX MNXR96060.
- L-Aspartate + H2O + O2 → Hydrogen peroxide + Ammonium + Oxaloacetate in the cytosol. L-aspartate oxidase (EC 1.4.3.16, 1.4.3.2), encoded by k141_112_312. Rhea 19025, 19026; KEGG R00357; MetaNetX MNXR96088.
- L-Aspartate → Fumarate + Ammonium in the cytosol. L-aspartase (EC 4.3.1.1), encoded by k141_66_24. Rhea 16601, 16602; KEGG R00490; MetaNetX MNXR96099.